One subsystem of iRC1080_updated (Total-RD/BioModTool), a genome-scale metabolic model of an organism or community that the file does not name: 11 reactions and 12 genes.

- 5-Methylthioadenosine + H+ + Spermine <=> S-Adenosylmethioninamine + Spermidine in the chloroplast. S-adenosylmethioninamine:spermidine 3-aminopropyltransferase (EC 2.5.1.16, 2.5.1.22), encoded by CRv4_Au5.s6.g12425.t1.
- H2O + O2 + Spermidine => 1,3-Diaminopropane + 4-Aminobutanal + Hydrogen peroxide in the chloroplast. spermidine dehydrogenase, encoded by CRv4_Au5.s1.g1280.t1.
- 1,3-Diaminopropane + H2O + O2 => beta-Aminopropion aldehyde + Hydrogen peroxide + Ammonium in the chloroplast. primary-amine oxidase, encoded by CRv4_Au5.s1.g987.t1.
- beta-Aminopropion aldehyde + H2O + NAD+ => beta-Alanine + 2 H+ + NADH in the chloroplast. 3-aminopropanal:NAD+ oxidoreductase, encoded by CRv4_Au5.s12.g3076.t1.
- Anserine + H2O => beta-Alanine + N(pai)-Methyl-L-histidine in the cytosol. beta-Alanine dipeptidase (EC 3.4.13.20, 3.4.13.5), encoded by CRv4_Au5.s12.g3012.t1.
- beta-Alanine + ATP + (R)-Pantoate => AMP + 2 H+ + (R)-Pantothenate + Diphosphate in the cytosol. pantoate---beta-alanine ligase (EC 6.3.2.1), encoded by CRv4_Au5.s2.g8605.t2.
- L-Carnosine + H2O => beta-Alanine + L-Histidine in the chloroplast. Histidine dipeptidase, encoded by CRv4_Au5.s13.g5199.t1.
- FAD + Propanoyl-CoA <=> FADH2 + Propenoyl-CoA in the mitochondria. Propanoyl-CoA:(acceptor) 2,3-oxidoreductase (EC 1.3.8.7), encoded by CRv4_Au5.s11.g2419.t1 or CRv4_Au5.s16.g6569.t1.
- 5,6-dihydrouracil + NADP+ <=> H+ + NADPH + Uracil in the cytosol. dihydropyrimidine dehydrogenase (NADP+), encoded by CRv4_Au5.s13.g4640.t1.
- 5,6-dihydrouracil + H2O <=> N-Carbamoyl-beta-alanine in the cytosol. dihydropyrimidinase (EC 3.5.2.2), encoded by CRv4_Au5.s2.g8740.t1.
- N-Carbamoyl-beta-alanine + H+ + H2O => beta-Alanine + CO2 + Ammonium in the cytosol. beta-ureidopropionase (EC 3.5.1.6), encoded by CRv4_Au5.s1.g1425.t1.

Subsystem: beta-Alanine metabolism